Organism: Bos taurus
Category: Metabolic
Propagated by homology from PW026072

Description
A triglyceride (TG, triacylglycerol, TAG, or triacylglyceride) is an ester derived from glycerol and three fatty acids. Triglycerides are the main constituents of body fat in humans and other animals, as well as vegetable fat. They are also present in the blood to enable the bidirectional transference of adipose fat and blood glucose from the liver, and are a major component of human skin oils. (Wikipedia) De novo biosynthesis of triglycerides is also known as the phosphatidic acid pathway, and it is mainly associated with the liver and adipose tissue. All membrane-localized enzymes are coloured dark green in the image. First, dihydroxyacetone phosphate (or glycerone phosphate) from glycolysis is used by the cytosolic enzyme glycerol-3-phosphate dehydrogenase [NAD(+)] to synthesize sn-glycerol 3-phosphate. Second, the mitochondrial outer membrane enzyme glycerol-3-phosphate acyltransferase esterifies an acyl-group to the sn-1 position of sn-glycerol 3-phosphate to form 1-acyl-sn-glycerol 3-phosphate (lysophosphatidic acid or LPA). The next three steps are localized to the endoplasmic reticulum membrane. The enzyme 1-acyl-sn-glycerol-3-phosphate acyltransferase converts LPA into phosphatidic acid (1,2-diacyl-sn-glycerol 3-phosphate) by esterifying an acyl-group to the sn-2 position of the glycerol backbone. Next, magnesium-dependent phosphatidate phosphatase catalyzes the conversion of phosphatidic acid into diacylglycerol. Last, the enzyme diacylglycerol O-acyltransferase synthesizes triacylglycerol from diacylglycerol and a fatty acyl-CoA.

Reactions among these elements
1. Dihydroxyacetone phosphate + NADH => Glycerol 3-phosphate + NAD; catalysed by Glycerol-3-phosphate dehydrogenase [NAD(+)], cytoplasmic (GPD1)
2. Docosadienoyl-CoA + Glycerol 3-phosphate => Coenzyme A + LysoPA(22:2(13Z,16Z)/0:0); catalysed by Glycerol-3-phosphate acyltransferase (GNPAT)
3. LysoPA(22:2(13Z,16Z)/0:0) + Eicosapentaenoyl-CoA => Coenzyme A + PA(22:2(13Z,16Z)/20:5(5Z,8Z,11Z,14Z,17Z)); catalysed by 1-Acyl-sn-glycerol-3-phosphate acyltransferase
4. PA(22:2(13Z,16Z)/20:5(5Z,8Z,11Z,14Z,17Z)) + Water => DG(22:2(13Z,16Z)/20:5(5Z,8Z,11Z,14Z,17Z)/0:0) + Phosphate; catalysed by Phosphatidate phosphatase
5. DG(22:2(13Z,16Z)/20:5(5Z,8Z,11Z,14Z,17Z)/0:0) + Eicosatetraenoyl-CoA => TG(22:2(13Z,16Z)/20:5(5Z,8Z,11Z,14Z,17Z)/20:4(8Z,11Z,14Z,17Z)) + Coenzyme A; catalysed by Diacylglycerol O-acyltransferase

Proteins
Glycerol-3-phosphate dehydrogenase [NAD(+)], cytoplasmic (GPD1, Q5EA88)

Metabolites
Coenzyme A; DG(22:2(13Z,16Z)/20:5(5Z,8Z,11Z,14Z,17Z)/0:0); Dihydroxyacetone phosphate; Docosadienoyl-CoA; Eicosapentaenoyl-CoA; Eicosatetraenoyl-CoA; Glycerol 3-phosphate; Hydrogen Ion; LysoPA(22:2(13Z,16Z)/0:0); NAD; NADH; PA(22:2(13Z,16Z)/20:5(5Z,8Z,11Z,14Z,17Z)); Phosphate; TG(22:2(13Z,16Z)/20:5(5Z,8Z,11Z,14Z,17Z)/20:4(8Z,11Z,14Z,17Z)); Water

Pathway: De Novo Triacylglycerol Biosynthesis TG(22:2(13Z,16Z)/20:5(5Z,8Z,11Z,14Z,17Z)/20:4(8Z,11Z,14Z,17Z)) (PW159108)